Cardiolipin Biosynthesis CL(20:2(11Z,14Z)/18:2(9Z,12Z)/14:0/16:0) (SMP0242477)

Organism: Homo sapiens
Category: Metabolite Pathway / Metabolic

Summary
Cardiolipin (CL) is an important component of the inner mitochondrial membrane where it constitutes about 20% of the total lipid composition. It is essential for the optimal function of numerous enzymes that are involved in mitochondrial energy metabolism (Wikipedia). Cardiolipin biosynthesis occurs mainly in the mitochondria, but there also exists an alternative synthesis route for CDP-diacylglycerol that takes place in the endoplasmic reticulum. This second route may supplement this pathway. All membrane-localized enzymes are coloured dark green in the image. First, dihydroxyacetone phosphate (or glycerone phosphate) from glycolysis is used by the cytosolic enzyme glycerol-3-phosphate dehydrogenase [NAD(+)] to synthesize sn-glycerol 3-phosphate. Second, the mitochondrial outer membrane enzyme glycerol-3-phosphate acyltransferase esterifies an acyl-group to the sn-1 position of sn-glycerol 3-phosphate to form 1-acyl-sn-glycerol 3-phosphate (lysophosphatidic acid or LPA). Third, the enzyme 1-acyl-sn-glycerol-3-phosphate acyltransferase converts LPA into phosphatidic acid (PA or 1,2-diacyl-sn-glycerol 3-phosphate) by esterifying an acyl-group to the sn-2 position of the glycerol backbone. PA is then transferred to the inner mitochondrial membrane to continue cardiolipin synthesis. Fourth, magnesium-dependent phosphatidate cytidylyltransferase catalyzes the conversion of PA into CDP-diacylglycerol. Fifth, CDP-diacylglycerol--glycerol-3-phosphate 3-phosphatidyltransferase synthesizes phosphatidylglycerophosphate (PGP). Sixth, phosphatidylglycerophosphatase and protein-tyrosine phosphatase dephosphorylates PGP to form phosphatidylglycerol (PG). Last, cardiolipin synthase catalyzes the synthesis of cardiolipin by transferring a phosphatidyl group from a second CDP-diacylglycerol to PG. It requires a divalent metal cation cofactor.

Proteins
Glycerol-3-phosphate dehydrogenase [NAD(+)], cytoplasmic (GPD1, P21695); 1-Acyl-sn-glycerol-3-phosphate acyltransferase epsilon (AGPAT5, Q9NUQ2); Phosphatidate cytidylyltransferase 2 (CDS2, O95674); CDP-diacylglycerol--glycerol-3-phosphate 3-phosphatidyltransferase, mitochondrial (PGS1, Q32NB8); Phosphatidylglycerophosphatase and protein-tyrosine phosphatase 1 (PTPMT1, Q8WUK0); Cardiolipin synthase (CRLS1, Q9UJA2); Glycerol-3-phosphate acyltransferase

Genes in the diagram
GPAM

Metabolites
CDP-DG(14:0/16:0); CDP-DG(20:2(11Z,14Z)/18:2(9Z,12Z)); Coenzyme A; Cytidine monophosphate; Cytidine triphosphate; Dihydroxyacetone phosphate; Eicosadienoyl-CoA; Glycerol 3-phosphate; Hydrogen Ion; Linoleoyl-CoA; LysoPA(20:2(11Z,14Z)/0:0); NAD; NADH; PA(20:2(11Z,14Z)/18:2(9Z,12Z)); PG(16:0/16:0); PGP(20:2(11Z,14Z)/18:2(9Z,12Z)); Phosphate; Pyrophosphate; Water

Reactions among these elements
1. Dihydroxyacetone phosphate + NADH => Glycerol 3-phosphate + NAD; enzyme: Glycerol-3-phosphate dehydrogenase [NAD(+)], cytoplasmic (GPD1)
2. Eicosadienoyl-CoA + Glycerol 3-phosphate => Coenzyme A + LysoPA(20:2(11Z,14Z)/0:0); enzyme: Glycerol-3-phosphate acyltransferase (GPAM)
3. LysoPA(20:2(11Z,14Z)/0:0) + Linoleoyl-CoA => PA(20:2(11Z,14Z)/18:2(9Z,12Z)) + Coenzyme A; enzyme: 1-Acyl-sn-glycerol-3-phosphate acyltransferase epsilon (AGPAT5)
4. Cytidine triphosphate + PA(20:2(11Z,14Z)/18:2(9Z,12Z)) => Pyrophosphate + CDP-DG(20:2(11Z,14Z)/18:2(9Z,12Z)); enzyme: Phosphatidate cytidylyltransferase 2 (CDS2)
5. CDP-DG(20:2(11Z,14Z)/18:2(9Z,12Z)) + Glycerol 3-phosphate => PGP(20:2(11Z,14Z)/18:2(9Z,12Z)) + Cytidine monophosphate; enzyme: CDP-diacylglycerol--glycerol-3-phosphate 3-phosphatidyltransferase, mitochondrial (PGS1)

References
PMID 16678169, PMID 21173190, PMID 22409430, PMID 18238778, PMID 24549054, PMID 7772607, PMID 14702039, PMID 17974005